seed:Coenzyme B12 biosynthesis/Uroporphyrinogen III to Coenzyme B12 anaerobic in Escherichia coli K-12
Subsystem of Escherichia coli str. K-12 substr. MG1655 merged with RP_model_1_1 (brsynth/rptools), a genome-scale metabolic model of Escherichia coli K-12. It holds 6 reactions and 5 genes.
The model file names no subsystems; reactions are grouped by the subsystem or pathway that their identifiers have in BiGG, VMH, KEGG or MetaCyc, so a group may be only a fragment of its pathway.

1. RA8497557, EC 3.1.3.73
   alpha-ribazole 5'-phosphate + H2O → alpha-ribazole + phosphate  (cytoplasm)
   Genes: COBC_ECOLI
   Rhea 24456, 24457; KEGG R04594; MetaNetX MNXR104116

2. RB036EF2A, EC 2.7.8.26
   adenosylcob(III)inamide-GDP + alpha-ribazole → H(+) + GMP + adenosylcob(III)alamin  (cytoplasm)
   Genes: COBS_ECOLI
   Rhea 16049, 16050; KEGG R05223; MetaNetX MNXR125857

3. RBFEF09D, EC 2.7.1.156
   ATP + Adenosyl cobinamide → 2 H(+) + ADP + adenosylcob(III)inamide phosphate  (cytoplasm)
   Genes: COBU_ECOLI
   KEGG R05221; MetaNetX MNXR95465

4. R5B05460D, EC 2.7.7.62
   H(+) + GTP + adenosylcob(III)inamide phosphate → diphosphate + adenosylcob(III)inamide-GDP  (cytoplasm)
   Genes: COBU_ECOLI
   Rhea 22712, 22713; KEGG R05222; MetaNetX MNXR95216

5. RC2158FA0, EC 2.1.1.107
   2 S-adenosyl-L-methionine + uroporphyrinogen III → H(+) + 2 S-adenosyl-L-homocysteine + precorrin-2  (cytoplasm)
   Genes: CYSG_ECOLI or HEMX_ECOLI
   Rhea 32459, 32460; KEGG R03194; MetaNetX MNXR105137

6. RC5502FE5, EC 1.3.1.76
   precorrin-2 + NAD(+) → 2 H(+) + NADH + sirohydrochlorin  (cytoplasm)
   Genes: CYSG_ECOLI
   Rhea 15613, 15614; KEGG R03947; MetaNetX MNXR104373

Genes: COBU_ECOLI, COBC_ECOLI, COBS_ECOLI, CYSG_ECOLI, HEMX_ECOLI